Metabolic pathways - Pseudomonas aeruginosa PA1R (part 1 of 10)
KEGG pathway paer01100
Organism: Pseudomonas aeruginosa PA1R (Prokaryotes > Bacteria > other Gammaproteobacteria > Pseudomonas)
Projected from a reference pathway through KEGG orthologs, so not all of it need apply to this organism.
Class: Pathway map

Fatty acid biosynthesis, elongation (module M00083, complete in this genome)
(1) Acetyl-[acyl-carrier protein] + Malonyl-[acyl-carrier protein] <=> Acetoacetyl-[acp]. Acetyl-[acyl-carrier protein] + Malonyl-[acyl-carrier protein] <=> Acetoacetyl-[acp] + CO2 + Acyl-carrier protein (R04355, EC 2.3.1.179, 2.3.1.41). Catalysed by 3-oxoacyl-[acyl-carrier-protein] synthase I: PA1R_gp3612, PA1R_gp5190; 3-oxoacyl-[acyl-carrier-protein] synthase II: PA1R_gp0798, PA1R_gp4975.
(2) Acetoacetyl-[acp] <=> (3R)-3-Hydroxybutanoyl-[acyl-carrier protein]. (3R)-3-Hydroxybutanoyl-[acyl-carrier protein] + NADP+ <=> Acetoacetyl-[acp] + NADPH + H+ (R04533, EC 1.1.1.100). Catalysed by 3-oxoacyl-[acyl-carrier protein] reductase: PA1R_gp0800, PA1R_gp1978, PA1R_gp2289, PA1R_gp2703, PA1R_gp3458, PA1R_gp3696, PA1R_gp5052.
(3) (3R)-3-Hydroxybutanoyl-[acyl-carrier protein] <=> But-2-enoyl-[acyl-carrier protein]. (3R)-3-Hydroxybutanoyl-[acyl-carrier protein] <=> But-2-enoyl-[acyl-carrier protein] + H2O (R04428, EC 4.2.1.59). Catalysed by 3-hydroxyacyl-[acyl-carrier protein] dehydratase / trans-2-decenoyl-[acyl-carrier protein] isomerase: PA1R_gp5191; 3-hydroxyacyl-[acyl-carrier-protein] dehydratase: PA1R_gp1462.
(4) But-2-enoyl-[acyl-carrier protein] <=> Butyryl-[acp]. Butyryl-[acp] + NAD+ <=> But-2-enoyl-[acyl-carrier protein] + NADH + H+ (R04429, EC 1.3.1.9). Catalysed by enoyl-[acyl-carrier protein] reductase I: PA1R_gp5431; enoyl-[acyl-carrier protein] reductase / trans-2-enoyl-CoA reductase (NAD+): PA1R_gp0783. Alternatively: Butyryl-[acp] + NADP+ <=> But-2-enoyl-[acyl-carrier protein] + NADPH + H+ (R04430, EC 1.3.1.10). Catalysed by enoyl-[acyl-carrier protein] reductase I: PA1R_gp5431.
(5) Butyryl-[acp] + Malonyl-[acyl-carrier protein] <=> 3-Oxohexanoyl-[acp]. Butyryl-[acp] + Malonyl-[acyl-carrier protein] <=> 3-Oxohexanoyl-[acp] + CO2 + Acyl-carrier protein (R04952, EC 2.3.1.179, 2.3.1.41). Catalysed by 3-oxoacyl-[acyl-carrier-protein] synthase I: PA1R_gp3612, PA1R_gp5190; 3-oxoacyl-[acyl-carrier-protein] synthase II: PA1R_gp0798, PA1R_gp4975.
(6) 3-Oxohexanoyl-[acp] <=> (3R)-3-Hydroxyhexanoyl-[acyl-carrier protein]. (3R)-3-Hydroxyhexanoyl-[acyl-carrier protein] + NADP+ <=> 3-Oxohexanoyl-[acp] + NADPH + H+ (R04953, EC 1.1.1.100). Catalysed by 3-oxoacyl-[acyl-carrier protein] reductase: PA1R_gp0800, PA1R_gp1978, PA1R_gp2289, PA1R_gp2703, PA1R_gp3458, PA1R_gp3696, PA1R_gp5052.
(7) (3R)-3-Hydroxyhexanoyl-[acyl-carrier protein] <=> trans-Hex-2-enoyl-[acp]. (3R)-3-Hydroxyhexanoyl-[acyl-carrier protein] <=> trans-Hex-2-enoyl-[acp] + H2O (R04954, EC 4.2.1.59). Catalysed by 3-hydroxyacyl-[acyl-carrier protein] dehydratase / trans-2-decenoyl-[acyl-carrier protein] isomerase: PA1R_gp5191; 3-hydroxyacyl-[acyl-carrier-protein] dehydratase: PA1R_gp1462.
(8) trans-Hex-2-enoyl-[acp] <=> Hexanoyl-[acp]. Hexanoyl-[acp] + NAD+ <=> trans-Hex-2-enoyl-[acp] + NADH + H+ (R04955, EC 1.3.1.9). Catalysed by enoyl-[acyl-carrier protein] reductase I: PA1R_gp5431; enoyl-[acyl-carrier protein] reductase / trans-2-enoyl-CoA reductase (NAD+): PA1R_gp0783. Alternatively: Hexanoyl-[acp] + NADP+ <=> trans-Hex-2-enoyl-[acp] + NADPH + H+ (R04956, EC 1.3.1.10). Catalysed by enoyl-[acyl-carrier protein] reductase I: PA1R_gp5431.
(9) Hexanoyl-[acp] + Malonyl-[acyl-carrier protein] <=> 3-Oxooctanoyl-[acp]. Hexanoyl-[acp] + Malonyl-[acyl-carrier protein] <=> 3-Oxooctanoyl-[acp] + CO2 + Acyl-carrier protein (R04957, EC 2.3.1.179, 2.3.1.41). Catalysed by 3-oxoacyl-[acyl-carrier-protein] synthase I: PA1R_gp3612, PA1R_gp5190; 3-oxoacyl-[acyl-carrier-protein] synthase II: PA1R_gp0798, PA1R_gp4975.
(10) 3-Oxooctanoyl-[acp] <=> (3R)-3-Hydroxyoctanoyl-[acyl-carrier protein]. (3R)-3-Hydroxyoctanoyl-[acyl-carrier protein] + NADP+ <=> 3-Oxooctanoyl-[acp] + NADPH + H+ (R04536, EC 1.1.1.100). Catalysed by 3-oxoacyl-[acyl-carrier protein] reductase: PA1R_gp0800, PA1R_gp1978, PA1R_gp2289, PA1R_gp2703, PA1R_gp3458, PA1R_gp3696, PA1R_gp5052.
(11) (3R)-3-Hydroxyoctanoyl-[acyl-carrier protein] <=> trans-Oct-2-enoyl-[acp]. (3R)-3-Hydroxyoctanoyl-[acyl-carrier protein] <=> trans-Oct-2-enoyl-[acp] + H2O (R04537, EC 4.2.1.59). Catalysed by 3-hydroxyacyl-[acyl-carrier protein] dehydratase / trans-2-decenoyl-[acyl-carrier protein] isomerase: PA1R_gp5191; 3-hydroxyacyl-[acyl-carrier-protein] dehydratase: PA1R_gp1462.
(12) trans-Oct-2-enoyl-[acp] <=> Octanoyl-[acp]. Octanoyl-[acp] + NAD+ <=> trans-Oct-2-enoyl-[acp] + NADH + H+ (R04958, EC 1.3.1.9). Catalysed by enoyl-[acyl-carrier protein] reductase I: PA1R_gp5431; enoyl-[acyl-carrier protein] reductase / trans-2-enoyl-CoA reductase (NAD+): PA1R_gp0783. Alternatively: Octanoyl-[acp] + NADP+ <=> trans-Oct-2-enoyl-[acp] + NADPH + H+ (R04959, EC 1.3.1.10). Catalysed by enoyl-[acyl-carrier protein] reductase I: PA1R_gp5431.
(13) Octanoyl-[acp] + Malonyl-[acyl-carrier protein] <=> 3-Oxodecanoyl-[acp]. Octanoyl-[acp] + Malonyl-[acyl-carrier protein] <=> 3-Oxodecanoyl-[acp] + CO2 + Acyl-carrier protein (R04960, EC 2.3.1.179, 2.3.1.41). Catalysed by 3-oxoacyl-[acyl-carrier-protein] synthase I: PA1R_gp3612, PA1R_gp5190; 3-oxoacyl-[acyl-carrier-protein] synthase II: PA1R_gp0798, PA1R_gp4975.
(14) 3-Oxodecanoyl-[acp] <=> (3R)-3-Hydroxydecanoyl-[acyl-carrier protein]. (3R)-3-Hydroxydecanoyl-[acyl-carrier protein] + NADP+ <=> 3-Oxodecanoyl-[acp] + NADPH (R04534, EC 1.1.1.100). Catalysed by 3-oxoacyl-[acyl-carrier protein] reductase: PA1R_gp0800, PA1R_gp1978, PA1R_gp2289, PA1R_gp2703, PA1R_gp3458, PA1R_gp3696, PA1R_gp5052.
(15) (3R)-3-Hydroxydecanoyl-[acyl-carrier protein] <=> trans-Dec-2-enoyl-[acp]. (3R)-3-Hydroxydecanoyl-[acyl-carrier protein] <=> trans-Dec-2-enoyl-[acp] + H2O (R04535, EC 4.2.1.59). Catalysed by 3-hydroxyacyl-[acyl-carrier protein] dehydratase / trans-2-decenoyl-[acyl-carrier protein] isomerase: PA1R_gp5191; 3-hydroxyacyl-[acyl-carrier-protein] dehydratase: PA1R_gp1462.
(16) trans-Dec-2-enoyl-[acp] <=> Decanoyl-[acp]. Decanoyl-[acp] + NAD+ <=> trans-Dec-2-enoyl-[acp] + NADH + H+ (R04961, EC 1.3.1.9). Catalysed by enoyl-[acyl-carrier protein] reductase I: PA1R_gp5431; enoyl-[acyl-carrier protein] reductase / trans-2-enoyl-CoA reductase (NAD+): PA1R_gp0783. Alternatively: Decanoyl-[acp] + NADP+ <=> trans-Dec-2-enoyl-[acp] + NADPH + H+ (R04962, EC 1.3.1.10). Catalysed by enoyl-[acyl-carrier protein] reductase I: PA1R_gp5431.
(17) Decanoyl-[acp] + Malonyl-[acyl-carrier protein] <=> 3-Oxododecanoyl-[acp]. Decanoyl-[acp] + Malonyl-[acyl-carrier protein] <=> 3-Oxododecanoyl-[acp] + CO2 + Acyl-carrier protein (R04963, EC 2.3.1.179, 2.3.1.41). Catalysed by 3-oxoacyl-[acyl-carrier-protein] synthase I: PA1R_gp3612, PA1R_gp5190; 3-oxoacyl-[acyl-carrier-protein] synthase II: PA1R_gp0798, PA1R_gp4975.
(18) 3-Oxododecanoyl-[acp] <=> (3R)-3-Hydroxydodecanoyl-[acyl-carrier protein]. (3R)-3-Hydroxydodecanoyl-[acyl-carrier protein] + NADP+ <=> 3-Oxododecanoyl-[acp] + NADPH + H+ (R04964, EC 1.1.1.100). Catalysed by 3-oxoacyl-[acyl-carrier protein] reductase: PA1R_gp0800, PA1R_gp1978, PA1R_gp2289, PA1R_gp2703, PA1R_gp3458, PA1R_gp3696, PA1R_gp5052.
(19) (3R)-3-Hydroxydodecanoyl-[acyl-carrier protein] <=> trans-Dodec-2-enoyl-[acp]. (3R)-3-Hydroxydodecanoyl-[acyl-carrier protein] <=> trans-Dodec-2-enoyl-[acp] + H2O (R04965, EC 4.2.1.59). Catalysed by 3-hydroxyacyl-[acyl-carrier protein] dehydratase / trans-2-decenoyl-[acyl-carrier protein] isomerase: PA1R_gp5191; 3-hydroxyacyl-[acyl-carrier-protein] dehydratase: PA1R_gp1462.
(20) trans-Dodec-2-enoyl-[acp] <=> Dodecanoyl-[acyl-carrier protein]. Dodecanoyl-[acyl-carrier protein] + NAD+ <=> trans-Dodec-2-enoyl-[acp] + NADH + H+ (R04724, EC 1.3.1.9). Catalysed by enoyl-[acyl-carrier protein] reductase I: PA1R_gp5431; enoyl-[acyl-carrier protein] reductase / trans-2-enoyl-CoA reductase (NAD+): PA1R_gp0783. Alternatively: Dodecanoyl-[acyl-carrier protein] + NADP+ <=> trans-Dodec-2-enoyl-[acp] + NADPH + H+ (R04725, EC 1.3.1.10). Catalysed by enoyl-[acyl-carrier protein] reductase I: PA1R_gp5431.
(21) Dodecanoyl-[acyl-carrier protein] + Malonyl-[acyl-carrier protein] <=> 3-Oxotetradecanoyl-[acp]. Dodecanoyl-[acyl-carrier protein] + Malonyl-[acyl-carrier protein] <=> 3-Oxotetradecanoyl-[acp] + CO2 + Acyl-carrier protein (R04726, EC 2.3.1.179, 2.3.1.41). Catalysed by 3-oxoacyl-[acyl-carrier-protein] synthase I: PA1R_gp3612, PA1R_gp5190; 3-oxoacyl-[acyl-carrier-protein] synthase II: PA1R_gp0798, PA1R_gp4975.
(22) 3-Oxotetradecanoyl-[acp] <=> (3R)-3-Hydroxytetradecanoyl-[acyl-carrier protein]. (3R)-3-Hydroxytetradecanoyl-[acyl-carrier protein] + NADP+ <=> 3-Oxotetradecanoyl-[acp] + NADPH + H+ (R04566, EC 1.1.1.100). Catalysed by 3-oxoacyl-[acyl-carrier protein] reductase: PA1R_gp0800, PA1R_gp1978, PA1R_gp2289, PA1R_gp2703, PA1R_gp3458, PA1R_gp3696, PA1R_gp5052.
(23) (3R)-3-Hydroxytetradecanoyl-[acyl-carrier protein] <=> trans-Tetradec-2-enoyl-[acp]. (3R)-3-Hydroxytetradecanoyl-[acyl-carrier protein] <=> trans-Tetradec-2-enoyl-[acp] + H2O (R04568, EC 4.2.1.59). Catalysed by 3-hydroxyacyl-[acyl-carrier protein] dehydratase / trans-2-decenoyl-[acyl-carrier protein] isomerase: PA1R_gp5191; 3-hydroxyacyl-[acyl-carrier-protein] dehydratase: PA1R_gp1462.
(24) trans-Tetradec-2-enoyl-[acp] <=> Tetradecanoyl-[acp]. Tetradecanoyl-[acp] + NAD+ <=> trans-Tetradec-2-enoyl-[acp] + NADH + H+ (R04966, EC 1.3.1.9). Catalysed by enoyl-[acyl-carrier protein] reductase I: PA1R_gp5431; enoyl-[acyl-carrier protein] reductase / trans-2-enoyl-CoA reductase (NAD+): PA1R_gp0783. Alternatively: Tetradecanoyl-[acp] + NADP+ <=> trans-Tetradec-2-enoyl-[acp] + NADPH + H+ (R04967, EC 1.3.1.10). Catalysed by enoyl-[acyl-carrier protein] reductase I: PA1R_gp5431.
(25) Tetradecanoyl-[acp] + Malonyl-[acyl-carrier protein] <=> 3-Oxohexadecanoyl-[acp]. Tetradecanoyl-[acp] + Malonyl-[acyl-carrier protein] <=> 3-Oxohexadecanoyl-[acp] + CO2 + Acyl-carrier protein (R04968, EC 2.3.1.179, 2.3.1.41). Catalysed by 3-oxoacyl-[acyl-carrier-protein] synthase I: PA1R_gp3612, PA1R_gp5190; 3-oxoacyl-[acyl-carrier-protein] synthase II: PA1R_gp0798, PA1R_gp4975.
(26) 3-Oxohexadecanoyl-[acp] <=> (3R)-3-Hydroxypalmitoyl-[acyl-carrier protein]. (3R)-3-Hydroxypalmitoyl-[acyl-carrier protein] + NADP+ <=> 3-Oxohexadecanoyl-[acp] + NADPH + H+ (R04543, EC 1.1.1.100). Catalysed by 3-oxoacyl-[acyl-carrier protein] reductase: PA1R_gp0800, PA1R_gp1978, PA1R_gp2289, PA1R_gp2703, PA1R_gp3458, PA1R_gp3696, PA1R_gp5052.
(27) (3R)-3-Hydroxypalmitoyl-[acyl-carrier protein] <=> trans-Hexadec-2-enoyl-[acp]. (3R)-3-Hydroxypalmitoyl-[acyl-carrier protein] <=> trans-Hexadec-2-enoyl-[acp] + H2O (R04544, EC 4.2.1.59). Catalysed by 3-hydroxyacyl-[acyl-carrier protein] dehydratase / trans-2-decenoyl-[acyl-carrier protein] isomerase: PA1R_gp5191; 3-hydroxyacyl-[acyl-carrier-protein] dehydratase: PA1R_gp1462.
(28) trans-Hexadec-2-enoyl-[acp] <=> Hexadecanoyl-[acp]. Hexadecanoyl-[acp] + NAD+ <=> trans-Hexadec-2-enoyl-[acp] + NADH + H+ (R04969, EC 1.3.1.9). Catalysed by enoyl-[acyl-carrier protein] reductase I: PA1R_gp5431; enoyl-[acyl-carrier protein] reductase / trans-2-enoyl-CoA reductase (NAD+): PA1R_gp0783. Alternatively: Hexadecanoyl-[acp] + NADP+ <=> trans-Hexadec-2-enoyl-[acp] + NADPH + H+ (R04970, EC 1.3.1.10). Catalysed by enoyl-[acyl-carrier protein] reductase I: PA1R_gp5431.

beta-Oxidation (module M00087, complete in this genome)
(1) Palmitoyl-CoA <=> trans-Hexadec-2-enoyl-CoA. Palmitoyl-CoA + FAD <=> trans-Hexadec-2-enoyl-CoA + FADH2 (R01279, EC 1.3.8.7, 1.3.8.8, 1.3.99.-). Catalysed by acyl-CoA dehydrogenase: PA1R_gp0005, PA1R_gp0345, PA1R_gp2902, PA1R_gp2918, PA1R_gp4402, PA1R_gp5117; long-chain-acyl-CoA dehydrogenase: PA1R_gp2335, PA1R_gp4797; acyl-CoA dehydrogenase: PA1R_gp0636.
(2) trans-Hexadec-2-enoyl-CoA <=> (S)-3-Hydroxyhexadecanoyl-CoA. (S)-3-Hydroxyhexadecanoyl-CoA <=> trans-Hexadec-2-enoyl-CoA + H2O (R04738, EC 4.2.1.17). Catalysed by enoyl-CoA hydratase: PA1R_gp1410, PA1R_gp5210; 3-hydroxyacyl-CoA dehydrogenase / enoyl-CoA hydratase / 3-hydroxybutyryl-CoA epimerase: PA1R_gp5315; 3-hydroxyacyl-CoA dehydrogenase / enoyl-CoA hydratase / 3-hydroxybutyryl-CoA epimerase / enoyl-CoA isomerase: PA1R_gp0847.
(3) (S)-3-Hydroxyhexadecanoyl-CoA <=> 3-Oxopalmitoyl-CoA. (S)-3-Hydroxyhexadecanoyl-CoA + NAD+ <=> 3-Oxopalmitoyl-CoA + NADH + H+ (R04737, EC 1.1.1.35). Catalysed by 3-hydroxyacyl-CoA dehydrogenase / enoyl-CoA hydratase / 3-hydroxybutyryl-CoA epimerase: PA1R_gp5315; 3-hydroxyacyl-CoA dehydrogenase / enoyl-CoA hydratase / 3-hydroxybutyryl-CoA epimerase / enoyl-CoA isomerase: PA1R_gp0847.
(4) 3-Oxopalmitoyl-CoA <=> Tetradecanoyl-CoA + Acetyl-CoA. Tetradecanoyl-CoA + Acetyl-CoA <=> CoA + 3-Oxopalmitoyl-CoA (R03991, EC 2.3.1.16). Catalysed by acetyl-CoA acyltransferase: PA1R_gp0771, PA1R_gp0846, PA1R_gp1295.
(5) Tetradecanoyl-CoA <=> trans-Tetradec-2-enoyl-CoA. Tetradecanoyl-CoA + FAD <=> trans-Tetradec-2-enoyl-CoA + FADH2 (R03990, EC 1.3.8.7, 1.3.8.8, 1.3.99.-). Catalysed by acyl-CoA dehydrogenase: PA1R_gp0005, PA1R_gp0345, PA1R_gp2902, PA1R_gp2918, PA1R_gp4402, PA1R_gp5117; long-chain-acyl-CoA dehydrogenase: PA1R_gp2335, PA1R_gp4797; acyl-CoA dehydrogenase: PA1R_gp0636.
(6) trans-Tetradec-2-enoyl-CoA <=> (S)-3-Hydroxytetradecanoyl-CoA. (S)-3-Hydroxytetradecanoyl-CoA <=> trans-Tetradec-2-enoyl-CoA + H2O (R04740, EC 4.2.1.17). Catalysed by enoyl-CoA hydratase: PA1R_gp1410, PA1R_gp5210; 3-hydroxyacyl-CoA dehydrogenase / enoyl-CoA hydratase / 3-hydroxybutyryl-CoA epimerase: PA1R_gp5315; 3-hydroxyacyl-CoA dehydrogenase / enoyl-CoA hydratase / 3-hydroxybutyryl-CoA epimerase / enoyl-CoA isomerase: PA1R_gp0847.
(7) (S)-3-Hydroxytetradecanoyl-CoA <=> 3-Oxotetradecanoyl-CoA. (S)-3-Hydroxytetradecanoyl-CoA + NAD+ <=> 3-Oxotetradecanoyl-CoA + NADH (R04739, EC 1.1.1.35). Catalysed by 3-hydroxyacyl-CoA dehydrogenase / enoyl-CoA hydratase / 3-hydroxybutyryl-CoA epimerase: PA1R_gp5315; 3-hydroxyacyl-CoA dehydrogenase / enoyl-CoA hydratase / 3-hydroxybutyryl-CoA epimerase / enoyl-CoA isomerase: PA1R_gp0847.
(8) 3-Oxotetradecanoyl-CoA <=> Lauroyl-CoA + Acetyl-CoA. Lauroyl-CoA + Acetyl-CoA <=> CoA + 3-Oxotetradecanoyl-CoA (R03858, EC 2.3.1.16). Catalysed by acetyl-CoA acyltransferase: PA1R_gp0771, PA1R_gp0846, PA1R_gp1295.
(9) Lauroyl-CoA <=> 2-trans-Dodecenoyl-CoA. Lauroyl-CoA + FAD <=> 2-trans-Dodecenoyl-CoA + FADH2 (R03857, EC 1.3.8.7, 1.3.8.8, 1.3.99.-). Catalysed by acyl-CoA dehydrogenase: PA1R_gp0005, PA1R_gp0345, PA1R_gp2902, PA1R_gp2918, PA1R_gp4402, PA1R_gp5117; long-chain-acyl-CoA dehydrogenase: PA1R_gp2335, PA1R_gp4797; acyl-CoA dehydrogenase: PA1R_gp0636.
(10) 2-trans-Dodecenoyl-CoA <=> (S)-3-Hydroxydodecanoyl-CoA. (S)-3-Hydroxydodecanoyl-CoA <=> 2-trans-Dodecenoyl-CoA + H2O (R04170, EC 4.2.1.17). Catalysed by enoyl-CoA hydratase: PA1R_gp1410, PA1R_gp5210; 3-hydroxyacyl-CoA dehydrogenase / enoyl-CoA hydratase / 3-hydroxybutyryl-CoA epimerase: PA1R_gp5315; 3-hydroxyacyl-CoA dehydrogenase / enoyl-CoA hydratase / 3-hydroxybutyryl-CoA epimerase / enoyl-CoA isomerase: PA1R_gp0847.
(11) (S)-3-Hydroxydodecanoyl-CoA <=> 3-Oxododecanoyl-CoA. (S)-3-Hydroxydodecanoyl-CoA + NAD+ <=> 3-Oxododecanoyl-CoA + NADH + H+ (R04741, EC 1.1.1.35). Catalysed by 3-hydroxyacyl-CoA dehydrogenase / enoyl-CoA hydratase / 3-hydroxybutyryl-CoA epimerase: PA1R_gp5315; 3-hydroxyacyl-CoA dehydrogenase / enoyl-CoA hydratase / 3-hydroxybutyryl-CoA epimerase / enoyl-CoA isomerase: PA1R_gp0847.
(12) 3-Oxododecanoyl-CoA <=> Decanoyl-CoA + Acetyl-CoA. Decanoyl-CoA + Acetyl-CoA <=> CoA + 3-Oxododecanoyl-CoA (R04742, EC 2.3.1.16). Catalysed by acetyl-CoA acyltransferase: PA1R_gp0771, PA1R_gp0846, PA1R_gp1295.
(13) Decanoyl-CoA <=> trans-Dec-2-enoyl-CoA. Decanoyl-CoA + FAD <=> trans-Dec-2-enoyl-CoA + FADH2 (R04754, EC 1.3.8.7, 1.3.8.8, 1.3.99.-). Catalysed by acyl-CoA dehydrogenase: PA1R_gp0005, PA1R_gp0345, PA1R_gp2902, PA1R_gp2918, PA1R_gp4402, PA1R_gp5117; long-chain-acyl-CoA dehydrogenase: PA1R_gp2335, PA1R_gp4797; acyl-CoA dehydrogenase: PA1R_gp0636.
(14) trans-Dec-2-enoyl-CoA <=> (S)-Hydroxydecanoyl-CoA. (S)-Hydroxydecanoyl-CoA <=> trans-Dec-2-enoyl-CoA + H2O (R04744, EC 4.2.1.17). Catalysed by enoyl-CoA hydratase: PA1R_gp1410, PA1R_gp5210; 3-hydroxyacyl-CoA dehydrogenase / enoyl-CoA hydratase / 3-hydroxybutyryl-CoA epimerase: PA1R_gp5315; 3-hydroxyacyl-CoA dehydrogenase / enoyl-CoA hydratase / 3-hydroxybutyryl-CoA epimerase / enoyl-CoA isomerase: PA1R_gp0847.
(15) (S)-Hydroxydecanoyl-CoA <=> 3-Oxodecanoyl-CoA. Reaction R04743. No gene is listed for this step.
(16) 3-Oxodecanoyl-CoA <=> Octanoyl-CoA + Acetyl-CoA. Octanoyl-CoA + Acetyl-CoA <=> CoA + 3-Oxodecanoyl-CoA (R03778, EC 2.3.1.16). Catalysed by acetyl-CoA acyltransferase: PA1R_gp0771, PA1R_gp0846, PA1R_gp1295.
(17) Octanoyl-CoA <=> trans-Oct-2-enoyl-CoA. Octanoyl-CoA + FAD <=> trans-Oct-2-enoyl-CoA + FADH2 (R03777, EC 1.3.8.7, 1.3.8.8, 1.3.99.-). Catalysed by acyl-CoA dehydrogenase: PA1R_gp0005, PA1R_gp0345, PA1R_gp2902, PA1R_gp2918, PA1R_gp4402, PA1R_gp5117; long-chain-acyl-CoA dehydrogenase: PA1R_gp2335, PA1R_gp4797; acyl-CoA dehydrogenase: PA1R_gp0636.
(18) trans-Oct-2-enoyl-CoA <=> (S)-3-Hydroxyoctanoyl-CoA. (S)-3-Hydroxyoctanoyl-CoA <=> trans-Oct-2-enoyl-CoA + H2O (R04746, EC 4.2.1.17). Catalysed by enoyl-CoA hydratase: PA1R_gp1410, PA1R_gp5210; 3-hydroxyacyl-CoA dehydrogenase / enoyl-CoA hydratase / 3-hydroxybutyryl-CoA epimerase: PA1R_gp5315; 3-hydroxyacyl-CoA dehydrogenase / enoyl-CoA hydratase / 3-hydroxybutyryl-CoA epimerase / enoyl-CoA isomerase: PA1R_gp0847.
(19) (S)-3-Hydroxyoctanoyl-CoA <=> 3-Oxooctanoyl-CoA. (S)-3-Hydroxyoctanoyl-CoA + NAD+ <=> 3-Oxooctanoyl-CoA + NADH + H+ (R04745, EC 1.1.1.35). Catalysed by 3-hydroxyacyl-CoA dehydrogenase / enoyl-CoA hydratase / 3-hydroxybutyryl-CoA epimerase: PA1R_gp5315; 3-hydroxyacyl-CoA dehydrogenase / enoyl-CoA hydratase / 3-hydroxybutyryl-CoA epimerase / enoyl-CoA isomerase: PA1R_gp0847.
(20) 3-Oxooctanoyl-CoA <=> Hexanoyl-CoA + Acetyl-CoA. Hexanoyl-CoA + Acetyl-CoA <=> CoA + 3-Oxooctanoyl-CoA (R04747, EC 2.3.1.16). Catalysed by acetyl-CoA acyltransferase: PA1R_gp0771, PA1R_gp0846, PA1R_gp1295.
(21) Hexanoyl-CoA <=> trans-Hex-2-enoyl-CoA. Hexanoyl-CoA + FAD <=> trans-Hex-2-enoyl-CoA + FADH2 (R04751, EC 1.3.8.1, 1.3.8.7, 1.3.8.8, 1.3.99.-). Catalysed by butyryl-CoA dehydrogenase: PA1R_gp0347; acyl-CoA dehydrogenase: PA1R_gp0005, PA1R_gp0345, PA1R_gp2902, PA1R_gp2918, PA1R_gp4402, PA1R_gp5117; long-chain-acyl-CoA dehydrogenase: PA1R_gp2335, PA1R_gp4797; acyl-CoA dehydrogenase: PA1R_gp0636.
(22) trans-Hex-2-enoyl-CoA <=> (S)-Hydroxyhexanoyl-CoA. (S)-Hydroxyhexanoyl-CoA <=> trans-Hex-2-enoyl-CoA + H2O (R04749, EC 4.2.1.17). Catalysed by enoyl-CoA hydratase: PA1R_gp1410, PA1R_gp5210; 3-hydroxyacyl-CoA dehydrogenase / enoyl-CoA hydratase / 3-hydroxybutyryl-CoA epimerase: PA1R_gp5315; 3-hydroxyacyl-CoA dehydrogenase / enoyl-CoA hydratase / 3-hydroxybutyryl-CoA epimerase / enoyl-CoA isomerase: PA1R_gp0847.
(23) (S)-Hydroxyhexanoyl-CoA <=> 3-Oxohexanoyl-CoA. (S)-Hydroxyhexanoyl-CoA + NAD+ <=> 3-Oxohexanoyl-CoA + NADH + H+ (R04748, EC 1.1.1.35). Catalysed by 3-hydroxyacyl-CoA dehydrogenase / enoyl-CoA hydratase / 3-hydroxybutyryl-CoA epimerase: PA1R_gp5315; 3-hydroxyacyl-CoA dehydrogenase / enoyl-CoA hydratase / 3-hydroxybutyryl-CoA epimerase / enoyl-CoA isomerase: PA1R_gp0847.
(24) 3-Oxohexanoyl-CoA <=> Butanoyl-CoA + Acetyl-CoA. Acetyl-CoA + Butanoyl-CoA <=> CoA + 3-Oxohexanoyl-CoA (R01177, EC 2.3.1.16, 2.3.1.9). Catalysed by acetyl-CoA C-acetyltransferase: PA1R_gp0348, PA1R_gp1816, PA1R_gp2702, PA1R_gp5314; acetyl-CoA acyltransferase: PA1R_gp0771, PA1R_gp0846, PA1R_gp1295.
(25) Butanoyl-CoA <=> Crotonoyl-CoA. Butanoyl-CoA + FAD <=> FADH2 + Crotonoyl-CoA (R01175, EC 1.3.8.1, 1.3.8.7, 1.3.99.-). Catalysed by butyryl-CoA dehydrogenase: PA1R_gp0347; acyl-CoA dehydrogenase: PA1R_gp0005, PA1R_gp0345, PA1R_gp2902, PA1R_gp2918, PA1R_gp4402, PA1R_gp5117; acyl-CoA dehydrogenase: PA1R_gp0636.
(26) Crotonoyl-CoA <=> (S)-3-Hydroxybutanoyl-CoA. (S)-3-Hydroxybutanoyl-CoA <=> Crotonoyl-CoA + H2O (R03026, EC 4.2.1.17). Catalysed by enoyl-CoA hydratase: PA1R_gp1410, PA1R_gp5210; 3-hydroxyacyl-CoA dehydrogenase / enoyl-CoA hydratase / 3-hydroxybutyryl-CoA epimerase: PA1R_gp5315; 3-hydroxyacyl-CoA dehydrogenase / enoyl-CoA hydratase / 3-hydroxybutyryl-CoA epimerase / enoyl-CoA isomerase: PA1R_gp0847.
(27) (S)-3-Hydroxybutanoyl-CoA <=> Acetoacetyl-CoA. (S)-3-Hydroxybutanoyl-CoA + NAD+ <=> Acetoacetyl-CoA + NADH + H+ (R01975, EC 1.1.1.35). Catalysed by 3-hydroxyacyl-CoA dehydrogenase / enoyl-CoA hydratase / 3-hydroxybutyryl-CoA epimerase: PA1R_gp5315; 3-hydroxyacyl-CoA dehydrogenase / enoyl-CoA hydratase / 3-hydroxybutyryl-CoA epimerase / enoyl-CoA isomerase: PA1R_gp0847.
(28) Acetoacetyl-CoA <=> Acetyl-CoA. 2 Acetyl-CoA <=> CoA + Acetoacetyl-CoA (R00238, EC 2.3.1.16, 2.3.1.9). Catalysed by acetyl-CoA C-acetyltransferase: PA1R_gp0348, PA1R_gp1816, PA1R_gp2702, PA1R_gp5314; acetyl-CoA acyltransferase: PA1R_gp0771, PA1R_gp0846, PA1R_gp1295.

Citrate cycle (TCA cycle, Krebs cycle) (module M00009, complete in this genome)
(1) Acetyl-CoA + Oxaloacetate <=> Citrate. Citrate + CoA <=> Acetyl-CoA + H2O + Oxaloacetate (R00351, EC 2.3.3.1, 2.3.3.5). Catalysed by citrate synthase: PA1R_gp5161; 2-methylcitrate synthase: PA1R_gp4289.
(2) Citrate <=> Isocitrate. Citrate <=> cis-Aconitate + H2O (R01325, EC 4.2.1.3). Catalysed by aconitate hydratase 2 / 2-methylisocitrate dehydratase: PA1R_gp5404; aconitate hydratase A / 2-methylisocitrate dehydratase: PA1R_gp5143. Then: Isocitrate <=> cis-Aconitate + H2O (R01900, EC 4.2.1.3). Catalysed by aconitate hydratase 2 / 2-methylisocitrate dehydratase: PA1R_gp5404; aconitate hydratase A / 2-methylisocitrate dehydratase: PA1R_gp5143. Alternatively: Citrate <=> Isocitrate (R01324, EC 4.2.1.3). Catalysed by aconitate hydratase 2 / 2-methylisocitrate dehydratase: PA1R_gp5404; aconitate hydratase A / 2-methylisocitrate dehydratase: PA1R_gp5143.
(3) Isocitrate <=> 2-Oxoglutarate. Isocitrate + NADP+ <=> Oxalosuccinate + NADPH + H+ (R01899, EC 1.1.1.42). Catalysed by isocitrate dehydrogenase: PA1R_gp0424, PA1R_gp0425. Then: Oxalosuccinate <=> 2-Oxoglutarate + CO2 (R00268, EC 1.1.1.42). Catalysed by isocitrate dehydrogenase: PA1R_gp0424, PA1R_gp0425. Alternatively: Isocitrate + NADP+ <=> 2-Oxoglutarate + CO2 + NADPH + H+ (R00267, EC 1.1.1.42). Catalysed by isocitrate dehydrogenase: PA1R_gp0424, PA1R_gp0425.
(4) 2-Oxoglutarate + Enzyme N6-(lipoyl)lysine => [Dihydrolipoyllysine-residue succinyltransferase] S-succinyldihydrolipoyllysine. 2-Oxoglutarate + Thiamin diphosphate <=> 3-Carboxy-1-hydroxypropyl-ThPP + CO2 (R00621, EC 1.2.4.2). Catalysed by 2-oxoglutarate dehydrogenase E1 component: PA1R_gp5166. Then: 3-Carboxy-1-hydroxypropyl-ThPP + Enzyme N6-(lipoyl)lysine <=> [Dihydrolipoyllysine-residue succinyltransferase] S-succinyldihydrolipoyllysine + Thiamin diphosphate (R03316, EC 1.2.4.2). Catalysed by 2-oxoglutarate dehydrogenase E1 component: PA1R_gp5166. Alternatively: 2-Oxoglutarate + Enzyme N6-(lipoyl)lysine <=> [Dihydrolipoyllysine-residue succinyltransferase] S-succinyldihydrolipoyllysine + CO2 (R01700, EC 1.2.4.2). Catalysed by 2-oxoglutarate dehydrogenase E1 component: PA1R_gp5166.
(5) [Dihydrolipoyllysine-residue succinyltransferase] S-succinyldihydrolipoyllysine => Succinyl-CoA + Enzyme N6-(dihydrolipoyl)lysine. Succinyl-CoA + Enzyme N6-(dihydrolipoyl)lysine <=> CoA + [Dihydrolipoyllysine-residue succinyltransferase] S-succinyldihydrolipoyllysine (R02570, EC 2.3.1.61). Catalysed by 2-oxoglutarate dehydrogenase E2 component (dihydrolipoamide succinyltransferase): PA1R_gp5167.
(6) Enzyme N6-(dihydrolipoyl)lysine <=> Enzyme N6-(lipoyl)lysine. Enzyme N6-(dihydrolipoyl)lysine + NAD+ <=> Enzyme N6-(lipoyl)lysine + NADH + H+ (R07618, EC 1.8.1.4). Catalysed by dihydrolipoyl dehydrogenase: PA1R_gp0051, PA1R_gp2750, PA1R_gp5168.
(7) Succinyl-CoA <=> Succinate. ATP + Succinate + CoA <=> ADP + Orthophosphate + Succinyl-CoA (R00405, EC 6.2.1.5). Catalysed by succinyl-CoA synthetase alpha subunit: PA1R_gp5170; succinyl-CoA synthetase beta subunit: PA1R_gp5169. Alternatively: Succinyl-CoA + Acetate <=> Acetyl-CoA + Succinate (R10343, EC 2.8.3.18). Catalysed by succinyl-CoA:acetate CoA-transferase: PA1R_gp3380.
(8) Succinate <=> Fumarate. Quinone + Succinate <=> Hydroquinone + Fumarate (R02164, EC 1.3.5.1). Catalysed by succinate dehydrogenase flavoprotein subunit: PA1R_gp5164; succinate dehydrogenase iron-sulfur subunit: PA1R_gp5165; succinate dehydrogenase cytochrome b subunit: PA1R_gp5162; succinate dehydrogenase membrane anchor subunit: PA1R_gp5163.
(9) Fumarate <=> (S)-Malate. (S)-Malate <=> Fumarate + H2O (R01082, EC 4.2.1.2). Catalysed by fumarate hydratase, class I: PA1R_gp2232; fumarate hydratase, class II: PA1R_gp2370, PA1R_gp4376.
(10) (S)-Malate <=> Oxaloacetate. (S)-Malate + Quinone <=> Oxaloacetate + Hydroquinone (R00361, EC 1.1.5.4). Catalysed by malate dehydrogenase (quinone): PA1R_gp1293, PA1R_gp2548.

Tetrahydrofolate biosynthesis, GTP => THF (module M00126, complete in this genome)
(1) GTP <=> Formamidopyrimidine nucleoside triphosphate. GTP + H2O <=> Formamidopyrimidine nucleoside triphosphate (R00428, EC 3.5.4.16). Catalysed by GTP cyclohydrolase IA: PA1R_gp1278, PA1R_gp5254; GTP cyclohydrolase IB: PA1R_gp3474.
(2) Formamidopyrimidine nucleoside triphosphate <=> 2,5-Diaminopyrimidine nucleoside triphosphate. Formamidopyrimidine nucleoside triphosphate + H2O <=> 2,5-Diaminopyrimidine nucleoside triphosphate + Formate (R05046, EC 3.5.4.16). Catalysed by GTP cyclohydrolase IA: PA1R_gp1278, PA1R_gp5254; GTP cyclohydrolase IB: PA1R_gp3474.
(3) 2,5-Diaminopyrimidine nucleoside triphosphate <=> 2,5-Diamino-6-(5'-triphosphoryl-3',4'-trihydroxy-2'-oxopentyl)-amino-4-oxopyrimidine (R05048, EC 3.5.4.16). Catalysed by GTP cyclohydrolase IA: PA1R_gp1278, PA1R_gp5254; GTP cyclohydrolase IB: PA1R_gp3474.
(4) 2,5-Diamino-6-(5'-triphosphoryl-3',4'-trihydroxy-2'-oxopentyl)-amino-4-oxopyrimidine <=> 7,8-Dihydroneopterin 3'-triphosphate. 7,8-Dihydroneopterin 3'-triphosphate + H2O <=> 2,5-Diamino-6-(5'-triphosphoryl-3',4'-trihydroxy-2'-oxopentyl)-amino-4-oxopyrimidine (R04639, EC 3.5.4.16). Catalysed by GTP cyclohydrolase IA: PA1R_gp1278, PA1R_gp5254; GTP cyclohydrolase IB: PA1R_gp3474.
(5) 7,8-Dihydroneopterin 3'-triphosphate <=> Dihydroneopterin phosphate. Reaction R04638. No gene is listed for this step.
(6) Dihydroneopterin phosphate <=> 7,8-Dihydroneopterin. Reaction R04621. No gene is listed for this step.
- Alternative to steps 5-6: 7,8-Dihydroneopterin 3'-triphosphate <=> 7,8-Dihydroneopterin. 7,8-Dihydroneopterin 3'-triphosphate + 3 H2O <=> 7,8-Dihydroneopterin + 3 Orthophosphate (R04620, EC 3.1.3.1). Catalysed by alkaline phosphatase: PA1R_gp1132; alkaline phosphatase D: PA1R_gp1801.
(7) 7,8-Dihydroneopterin <=> 6-(Hydroxymethyl)-7,8-dihydropterin. 7,8-Dihydroneopterin <=> Glycolaldehyde + 6-(Hydroxymethyl)-7,8-dihydropterin (R03504, EC 4.1.2.25). Catalysed by 7,8-dihydroneopterin aldolase/epimerase/oxygenase: PA1R_gp4093.
(8) 6-(Hydroxymethyl)-7,8-dihydropterin <=> 6-Hydroxymethyl-7,8-dihydropterin diphosphate. ATP + 6-(Hydroxymethyl)-7,8-dihydropterin <=> AMP + 6-Hydroxymethyl-7,8-dihydropterin diphosphate (R03503, EC 2.7.6.3). Catalysed by 2-amino-4-hydroxy-6-hydroxymethyldihydropteridine diphosphokinase: PA1R_gp2644, PA1R_gp4094.
(9) From the product of step 7: 6-(Hydroxymethyl)-7,8-dihydropterin <=> Dihydropteroate. 6-(Hydroxymethyl)-7,8-dihydropterin + 4-Aminobenzoate <=> Dihydropteroate + H2O (R03066, EC 2.5.1.15). Catalysed by dihydropteroate synthase: PA1R_gp2666.
(10) From the product of step 8: 6-Hydroxymethyl-7,8-dihydropterin diphosphate <=> Dihydropteroate. 6-Hydroxymethyl-7,8-dihydropterin diphosphate + 4-Aminobenzoate <=> Diphosphate + Dihydropteroate (R03067, EC 2.5.1.15). Catalysed by dihydropteroate synthase: PA1R_gp2666.
(11) Dihydropteroate <=> Dihydrofolate. ATP + Dihydropteroate + L-Glutamate <=> ADP + Orthophosphate + Dihydrofolate (R02237, EC 6.3.2.12, 6.3.2.17). Catalysed by dihydrofolate synthase / folylpolyglutamate synthase: PA1R_gp0950.
(12) Dihydrofolate <=> Tetrahydrofolate. Tetrahydrofolate + NAD+ <=> Dihydrofolate + NADH + H+ (R00936, EC 1.5.1.3). Catalysed by dihydrofolate reductase: PA1R_gp3861; dihydromonapterin reductase / dihydrofolate reductase: PA1R_gp1277. Alternatively: Tetrahydrofolate + NADP+ <=> Dihydrofolate + NADPH + H+ (R00939, EC 1.5.1.3). Catalysed by dihydrofolate reductase: PA1R_gp3861; dihydromonapterin reductase / dihydrofolate reductase: PA1R_gp1277.
